Path2Models BMID000000141032: Benzoxazinoid biosynthesis
Organism: Ralstonia solanacearum (strain GMI1000)
1 reaction and 3 genes.
The model assigns no subsystems; reactions are grouped by the KEGG pathway of their KEGG reaction, so a group may be only a fragment of its pathway. Arrows are two-way because the pipeline did not curate directions.

reaction | equation | compartment | EC | gene rule | PMID
(1S,2R)-1-C-(indol-3-yl)glycerol 3-phosphate D-glyceraldehyde-3-phosphate-lyase | indole + D-glyceraldehyde 3-phosphate <=> (1S,2R)-1-C-(indol-3-yl)glycerol 3-phosphate(2-) | intracellular | 4.1.2.8, 4.2.1.20 | RSc1981 or MetaCyc_GCVU_2017_MONOMER or MetaCyc_GCVU_2019_MONOMER | -

Genes: RSc1981, MetaCyc_GCVU_2017_MONOMER, MetaCyc_GCVU_2019_MONOMER